GCF_001561955.1-checkpoint (canc1993/cheshire-gapfilling): Lipids
Organism: an organism or community that the file does not name
5 reactions and 6 genes.
The model file names no subsystems; reactions are grouped by the subsystem or pathway that their identifiers have in BiGG, VMH, KEGG or MetaCyc, so a group may be only a fragment of its pathway.

reaction | equation | compartment | EC | gene rule | PMID
ACACT5r_1: Acetyl CoA C acyltransferase  decanoyl CoA | Acetyl-CoA + Decanoyl CoA <-> 3-Oxododecanoyl-CoA + CoA | cytosol | 2.3.1.16 | - | -
ACOAD20: Acyl CoA dehydrogenase  2 methylbutnoyl CoA | O2 + 2 2-Methylbutanoyl-CoA -> 2 H2O + 2 Trans-2-Methylbut-2-enoyl-CoA | cytosol | 1.3.99.2 | WP_066053060.1 | -
ACOAD4_1: Acyl CoA dehydrogenase  decanoyl CoA | NAD+ + Decanoyl CoA <-> Trans-Dec-2-enoyl-CoA + H+ + NADH | cytosol | 1.1.1, 1.3.99.3 | WP_066053060.1 | -
ACOAD5_1: Acyl CoA dehydrogenase  dodecanoyl CoA | NAD+ + Dodecanoyl CoA n C120CoA <-> H+ + NADH + Trans Dodec 2 enoyl CoA | cytosol | - | WP_066053060.1 | -
KAS2: B-ketoacyl synthetase (n-C14:0) | Acetyl-CoA + 17 H+ + 6 Malonyl-CoA + 12 NADPH -> 6 CO2 + 7 CoA + 5 H2O + 12 NADP+ + Tetradecanoate (n-C14:0) | cytosol | 2.3.1.41 | G_WP_066047803_1 or (G_WP_066047801_1 and WP_066047803.1) or (G_WP_066047801_1 and WP_066047803.1 and WP_066047804.1 and WP_066051700.1) | -

Genes: WP_066053060.1, G_WP_066047803_1, G_WP_066047801_1, WP_066047803.1, WP_066047804.1, WP_066051700.1